KBase model GCF_000015285.1: Peptidoglycan biosynthesis
Organism: Psychromonas ingrahamii 37
7 reactions and 4 genes.
The model file names no subsystems; reactions are grouped by the subsystem or pathway that their identifiers have in BiGG, VMH, KEGG or MetaCyc, so a group may be only a fragment of its pathway.

1. Undecaprenyl-diphosphate phosphohydrolase, EC 3.6.1.27
   H2O + Bactoprenyl diphosphate → Phosphate + 2 H+ + Undecaprenylphosphate  (cytosol)
   Genes: PING_RS00930

2. UDPMurAc(oyl-L-Ala-D-gamma-Glu-L-Lys-D-Ala-D-Ala):undecaprenyl-phosphate phospho-N-acetylmuramoyl-pentapeptide-transferase, EC 2.7.8.13
   Undecaprenylphosphate + UDPMurAc(oyl-L-Ala-D-gamma-Glu-L-Lys-D-Ala-D-Ala) ⇌ UMP + MurAc(oyl-L-Ala-D-gamma-Glu-L-Lys-D-Ala-D-Ala)-diphospho- undecaprenol  (cytosol)
   Genes: PING_RS06050

3. UDP-N-acetylmuramoyl-L-alanyl-gamma-D-glutamyl-meso-2,6-diaminopimeloyl-D-alanyl-D-alanine:undecaprenyl-phosphate phospho-N-acetylmuramoyl-pentapeptide-transferase, EC 2.7.8.13
   Undecaprenylphosphate + UDP-N-acetylmuramoyl-L-alanyl-D-glutamyl-6-carboxy-L-lysyl-D-alanyl- D-alanine ⇌ UMP + Undecaprenyl-diphospho-N-acetylmuramoyl-L-alanyl-D-glutamyl-meso-2-6-diaminopimeloyl-D-alanyl-D-alanine  (cytosol)
   Genes: PING_RS06050

4. UDP-N-acetyl-D-glucosamine:undecaprenyl-diphospho-N-acetylmuramoyl-L-alanyl-gamma-D-glutamyl-meso-2,6-diaminopimeloyl-D-alanyl-D-alanine 4-beta-N-acetylglucosaminlytransferase, EC 2.4.1.227
   UDP-N-acetylglucosamine + Undecaprenyl-diphospho-N-acetylmuramoyl-L-alanyl-D-glutamyl-meso-2-6-diaminopimeloyl-D-alanyl-D-alanine ⇌ UDP + Undecaprenyl-diphospho-N-acetylmuramoyl--N-acetylglucosamine-L-ala-D-glu-meso-2-6-diaminopimeloyl-D-ala-D-ala  (cytosol)
   Genes: PING_RS06065

5. Undecaprenyl-diphospho-N-acetylmuramoyl-(N-acetylglucosamine)-, EC 6.3.1.2
   ATP + NH3 + Undecaprenyl-diphospho-N-acetylmuramoyl--N-acetylglucosamine-L-ala-D-glu-meso-2-6-diaminopimeloyl-D-ala-D-ala → ADP + Phosphate + H+ + Undecaprenyl-diphospho-N-acetylmuramoyl-(N-acetylglucosamine)-L-alanyl-D-glutaminyl-meso-2,6-diaminopimeloyl-D-alanyl-D-alanine  (cytosol)
   Genes: PING_RS18005

6. UDP-N-acetyl-D-glucosamine:N-acetyl-alpha-D-muramyl(oyl-L-Ala-gamma-D-Glu-L-Lys-D-Ala-D-Ala)-diphosphoundecaprenol 4-beta-N-acetylglucosaminlytransferase, EC 2.4.1.227
   UDP-N-acetylglucosamine + MurAc(oyl-L-Ala-D-gamma-Glu-L-Lys-D-Ala-D-Ala)-diphospho- undecaprenol ⇌ UDP + Undecaprenyl-diphospho-N-acetylmuramoyl-(N-acetylglucosamine)-L-alanyl-gamma-D-glutamyl-L-lysyl-D-alanyl-D-alanine  (cytosol)
   Genes: PING_RS06065

7. Undecaprenyl-diphospho-N-acetylmuramoyl-(N-acetylglucosamine)-L-alanyl-gamma-D-glutamyl-L-lysyl-D-alanyl-D-alanine:ammonia ligase (ADP-forming), EC 6.3.5.-
   ATP + NH3 + Undecaprenyl-diphospho-N-acetylmuramoyl-(N-acetylglucosamine)-L-alanyl-gamma-D-glutamyl-L-lysyl-D-alanyl-D-alanine → ADP + Phosphate + H+ + Undecaprenyl-diphospho-N-acetylmuramoyl-(N-acetylglucosamine)-L-alanyl-D-isoglutaminyl-L-lysyl-D-alanyl-D-alanine  (cytosol)
   Genes: PING_RS18005